One subsystem of DL (cumbof/muODE), a genome-scale metabolic model of an organism or community that the file does not name: 20 reactions and 12 genes.

1. ATP phosphohydrolase (protein-secreting), EC 7.1.2.2
   H2O + ATP → Phosphate + H+ + ADP  (cytosol)
   Genes: CP102280_1_2494 or CP102280_1_2533 or CP102280_1_2561 or CP102280_1_2482 or CP102280_1_2579 or CP102280_1_2584 or CP102280_1_28
   KEGG R00086; MetaNetX MNXR96131

2. ATP:2'-deoxy-5-hydroxymethylcytidine-5'-diphosphate phosphotransferase, EC 2.7.4.6
   ATP + 2'-Deoxy-5-hydroxymethylcytidine-5'-diphosphate ⇌ ADP + 2'-Deoxy-5-hydroxymethylcytidine-5'-triphosphate  (cytosol)
   Genes: CP102280_1_461
   KEGG R00139; MetaNetX MNXR106405

3. ATP:UDP phosphotransferase, EC 2.7.4.6
   ATP + UDP ⇌ ADP + UTP  (cytosol)
   Genes: CP102280_1_461
   KEGG R00156; MetaNetX MNXR101935

4. ATP:GDP phosphotransferase, EC 2.7.4.6
   ATP + GDP ⇌ ADP + GTP  (cytosol)
   Genes: CP102280_1_461
   KEGG R00330; MetaNetX MNXR96119

5. ATP:nucleoside-diphosphate phosphotransferase, EC 2.7.4.6
   ATP + NDP ⇌ ADP + NTP  (cytosol)
   Genes: CP102280_1_461
   KEGG R00331; MetaNetX MNXR106478

6. ATP:CDP phosphotransferase, EC 2.7.4.6
   ATP + CDP ⇌ ADP + CTP  (cytosol)
   Genes: CP102280_1_461
   KEGG R00570; MetaNetX MNXR101936

7. ATP:IDP phosphotransferase, EC 2.7.4.6
   ATP + IDP ⇌ ADP + ITP  (cytosol)
   Genes: CP102280_1_461
   KEGG R00722; MetaNetX MNXR101941

8. ATP:dADP phosphotransferase, EC 2.7.4.6
   ATP + dADP ⇌ ADP + dATP  (cytosol)
   Genes: CP102280_1_461
   KEGG R01137; MetaNetX MNXR101940

9. dCDP nucleotidohydrolase, EC 3.6.1.9, 3.6.1.12, 3.6.1.65
   H2O + dCDP → Phosphate + 2 H+ + dCMP  (cytosol)
   Genes: CP102280_1_1449
   KEGG R01667; MetaNetX MNXR101930

10. dCMP aminohydrolase, EC 3.5.4.12
   H2O + H+ + dCMP → NH3 + dUMP  (cytosol)
   Genes: CP102280_1_2612
   KEGG R01663; MetaNetX MNXR97185

11. 5,10-Methylenetetrahydrofolate:dUMP C-methyltransferase, EC 2.1.1.45
   5-10-Methylenetetrahydrofolate + dUMP → Dihydrofolate + dTMP  (cytosol)
   Genes: CP102280_1_1008
   KEGG R02101; MetaNetX MNXR104889

12. TMDSf, EC 2.1.1.45
   5-10-Methylenetetrahydrofolate + dUMP + FMNH2 ⇌ H+ + FMN + Tetrahydrofolate + dTMP  (cytosol)
   Genes: CP102280_1_1008

13. ATP:(d)GMP phosphotransferase, EC 2.7.4.8
   H+ + ATP + dGMP ⇌ ADP + dGDP  (cytosol)
   KEGG R02090; MetaNetX MNXR97320

14. ATP:dGDP phosphotransferase, EC 2.7.4.6
   ATP + dGDP ⇌ ADP + dGTP  (cytosol)
   Genes: CP102280_1_461
   KEGG R01857; MetaNetX MNXR96118

15. ATP:dTDP phosphotransferase, EC 2.7.4.6
   ATP + dTDP ⇌ ADP + TTP  (cytosol)
   Genes: CP102280_1_461
   KEGG R02093; MetaNetX MNXR101937

16. ATP:dCDP phosphotransferase, EC 2.7.4.6
   ATP + dCDP ⇌ ADP + dCTP  (cytosol)
   Genes: CP102280_1_461
   KEGG R02326; MetaNetX MNXR101939

17. ATP:dUDP phosphotransferase, EC 2.7.4.6
   ATP + dUDP ⇌ ADP + dUTP  (cytosol)
   Genes: CP102280_1_461
   KEGG R02331; MetaNetX MNXR101938

18. ATP:dIDP phosphotransferase, EC 2.7.4.6
   ATP + dIDP ⇌ ADP + dITP  (cytosol)
   Genes: CP102280_1_461
   KEGG R03530; MetaNetX MNXR101934

19. ATP:deoxynucleoside-phosphate phosphotransferase, EC 2.7.4.25, 2.7.4.14, 2.7.4.13
   ATP + Deoxynucleoside phosphate ⇌ ADP + Deoxynucleoside diphosphate  (cytosol)
   Genes: CP102280_1_1557

20. dCMP deaminase (CMP), EC 3.5.4.12
   H2O + H+ + CMP → NH3 + UMP  (cytosol)
   Genes: CP102280_1_2612

Subsystem: pyrimidine deoxyribonucleotides biosynthesis from CTP